One subsystem of SRR9219861.asm1 (Gibbons-Lab/2021_microbiome_course_data), a genome-scale metabolic model of an organism or community that the file does not name: 10 reactions and 1 gene.
The model file names no subsystems; reactions are grouped by the subsystem or pathway that their identifiers have in BiGG, VMH, KEGG or MetaCyc, so a group may be only a fragment of its pathway.

1. Toluene monooxygenase  pWW0, EC 1.14.13.-
   H+ + NADH + O2 + P-methyltoluene -> 4-methylbenzyl alcohol + H2O + NAD+  (cytosol)

2. Benzyl alcohol dehydrogenase, EC 1.1.1.21, 1.1.1.90
   4-methylbenzyl alcohol + NAD+ -> P-methylbenzaldehyde + H+ + NADH  (cytosol)

3. Benzaldehyde dehydrogenase, EC 1.2.1.28, 1.2.1.3, 1.2.1.7
   P-methylbenzaldehyde + H2O + NAD+ -> 2 H+ + NADH + P-toluate  (cytosol)

4. Benzoate 1 2 dioxygenase, EC 1.14.12.-, 1.14.12.10
   H+ + NADH + O2 + P-toluate -> Cis-1,2-Dihydroxy-4-methylcyclohexa-3,5-diene-1-carboxylate + NAD+  (cytosol)

5. 1 2 dihydrodihydroxybenzoate dehydrogenase, EC 1.3.1.67
   Cis-1,2-Dihydroxy-4-methylcyclohexa-3,5-diene-1-carboxylate + NAD+ -> 4-Methylcatechol + CO2 + NADH  (cytosol)

6. Catechol 2 3 dioxygenase, EC 1.13.11.2
   4-Methylcatechol + O2 -> H+ + 2-Hydroxy-5-methyl-cis,cis-muconic semialdehyde  (cytosol)

7. 2 hydroxymuconic semi aldehyde  p xylene, EC 3.7.1.9
   H2O + 2-Hydroxy-5-methyl-cis,cis-muconic semialdehyde -> 2-Hydroxy-cis-hex-2,4-dienoate + Formate + H+  (cytosol)

8. 2 oxopent 4 enoate hydratase p xylene, EC 4.2.1.132, 4.2.1.80
   2-Hydroxy-cis-hex-2,4-dienoate + H2O -> 4-Hydroxy-2-oxohexanoic acid  (cytosol)

9. 4-hydroxy-2-oxopentanoate aldolase(p-xylene), EC 4.1.2.n4, 4.1.3.39, 4.1.3.43
   4-Hydroxy-2-oxohexanoic acid -> Propanal + Pyruvate  (cytosol)
   Genes: k141_246_11

10. Toluene monooxygenase  pWW0, EC 1.14.13, 1.14.13.
   H+ + NADH + O2 + Toluene -> Benzyl alcohol + H2O + NAD+  (cytosol)

Subsystem: Aromatic Compounds Degradation, Toluene Pathway